One subsystem of SRR9205791.asm1 (Gibbons-Lab/2021_microbiome_course_data), a genome-scale metabolic model of an organism or community that the file does not name: 21 reactions and 21 genes.
The model file names no subsystems; reactions are grouped by the subsystem or pathway that their identifiers have in BiGG, VMH, KEGG or MetaCyc, so a group may be only a fragment of its pathway.

1. Dihydroxy-acid dehydratase (2,3-dihydroxy-3-methylbutanoate), EC 4.2.1.9
   (R)-2,3-Dihydroxy-3-methylbutanoate → 3-Methyl-2-oxobutanoate + H2O  (cytosol)
   Genes: k141_114_134
   Rhea 24809, 24810; KEGG R04441; MetaNetX MNXR97358

2. 2-isopropylmalate synthase, EC 2.3.3.13
   3-Methyl-2-oxobutanoate + Acetyl-CoA + H2O → 3-Carboxy-3-hydroxy-4-methylpentanoate + CoA + H+  (cytosol)
   Genes: k141_45_2 or k141_45_5
   Rhea 21524, 21525; KEGG R01213; MetaNetX MNXR100879

3. 2-isopropylmalate hydratase, EC 4.2.1.33
   2-Isopropylmaleate + H2O ⇌ 3-Carboxy-3-hydroxy-4-methylpentanoate  (cytosol)
   Genes: k141_45_3 or k141_45_4 or (k141_45_3 and k141_45_4)
   Rhea 16293, 16294; KEGG R03968; MetaNetX MNXR100826

4. Valine transaminase, EC 2.6.1.42, 2.6.1.6
   2-Oxoglutarate + L-Valine ⇌ 3-Methyl-2-oxobutanoate + L-Glutamate  (cytosol)
   Genes: k141_38_16 or k141_51_59
   Rhea 24813, 24814; KEGG R01214; MetaNetX MNXR96230

5. Valine-pyruvate aminotransferase, EC 2.6.1.66
   3-Methyl-2-oxobutanoate + L-Alanine ⇌ Pyruvate + L-Valine  (cytosol)
   Genes: k141_101_32
   Rhea 22912, 22913; KEGG R01215; MetaNetX MNXR105217

6. 2-aceto-2-hydroxybutanoate synthase, EC 2.2.1.6
   2-Oxobutanoate + H+ + Pyruvate → (S)-2-Aceto-2-hydroxybutanoate + CO2  (cytosol)
   Genes: k141_114_133 or k141_43_48 or k141_45_42 or k141_84_21 or (k141_114_133 and k141_43_48) or (k141_43_48 and k141_45_42)
   Rhea 27654, 27655; KEGG R08648; MetaNetX MNXR95260

7. Ketol-acid reductoisomerase (2-Acetolactate), EC 1.1.1.86
   (S)-2-Aceto-2-hydroxybutanoate + H+ + NADPH ⇌ (R)-2,3-Dihydroxy-3-methylpentanoate + NADP+  (cytosol)
   Genes: k141_114_130
   Rhea 13493, 13494; MetaNetX MNXR100902

8. Dihydroxy-acid dehydratase (2,3-dihydroxy-3-methylpentanoate), EC 4.2.1.9
   (R)-2,3-Dihydroxy-3-methylpentanoate → (S)-3-Methyl-2-oxopentanoate + H2O  (cytosol)
   Genes: k141_114_134
   Rhea 27694, 27695; KEGG R05070; MetaNetX MNXR97359

9. Isoleucine transaminase, EC 2.6.1.42
   2-Oxoglutarate + L-Isoleucine ⇌ (S)-3-Methyl-2-oxopentanoate + L-Glutamate  (cytosol)
   Genes: k141_51_59
   Rhea 24801, 24802; KEGG R02199; MetaNetX MNXR96228

10. Leucine transaminase, EC 2.6.1.42, 2.6.1.6, 2.6.1.67
   2-Oxoglutarate + L-Leucine ⇌ 4-Methyl-2-oxopentanoate + L-Glutamate  (cytosol)
   Genes: k141_51_59
   Rhea 18321, 18322; KEGG R01090; MetaNetX MNXR96229

11. Leucine transaminase (irreversible), EC 2.6.1.42, 2.6.1.6, 2.6.1.67
   4-Methyl-2-oxopentanoate + L-Glutamate → 2-Oxoglutarate + L-Leucine  (cytosol)
   Genes: k141_51_101
   Rhea 18321, 18322; KEGG R01090; MetaNetX MNXR96229

12. Acetolactate synthase, EC 2.2.1.6
   H+ + 2 Pyruvate → (S)-2-Acetolactate + CO2  (cytosol)
   Genes: k141_114_133 or k141_43_48 or k141_45_42 or k141_84_21 or (k141_114_133 and k141_43_48) or (k141_43_48 and k141_45_42)
   Rhea 25249, 25250; KEGG R00226; MetaNetX MNXR95271

13. Ketol-acid reductoisomerase (2,3-dihydroxy-3-methylbutanoate), EC 1.1.1.383, 1.1.1.86
   (R)-2,3-Dihydroxy-3-methylbutanoate + NADP+ ⇌ (S)-2-Acetolactate + H+ + NADPH  (cytosol)
   Genes: k141_114_130
   Rhea 22068, 22069; KEGG R04439; MetaNetX MNXR97523

14. IBHH
   2 methylbutyraldehyde + NADH ⇌ H+ + Isobutanol + NAD+  (cytosol)
   Genes: k141_115_28

15. 3-isopropylmalate dehydrogenase, EC 1.1.1.85
   3-Carboxy-2-hydroxy-4-methylpentanoate + NAD+ → 3-Carboxy-4-methyl-2-oxopentanoate + H+ + NADH  (cytosol)
   Genes: k141_114_127 or k141_45_6
   Rhea 10892, 10893; KEGG R04426; MetaNetX MNXR100878

16. 2-Oxo-4-methyl-3-carboxypentanoate decarboxylation, EC 1.1.1.85
   3-Carboxy-4-methyl-2-oxopentanoate + H+ → 4-Methyl-2-oxopentanoate + CO2  (cytosol)
   Genes: k141_114_127 or k141_45_6 (can also be spontaneous)
   Rhea 25078, 25079; KEGG R01652; MetaNetX MNXR102180

17. 3-isopropylmalate dehydratase, EC 4.2.1.33
   3-Carboxy-2-hydroxy-4-methylpentanoate ⇌ 2-Isopropylmaleate + H2O  (cytosol)
   Genes: k141_45_3 or k141_45_4 or (k141_45_3 and k141_45_4)
   Rhea 10676, 10677; KEGG R04001; MetaNetX MNXR100827

18. Isovaleryl CoA synthetase
   3-Methylbutanoic acid + ATP + CoA → AMP + Isovaleryl-CoA + Diphosphate  (cytosol)
   Genes: k141_3_23

19. MB2CFO
   FAD + 2-methylbutanoyl-CoA → Trans-2-Methylbut-2-enoyl-CoA + FADH2 + 4 H+  (cytosol)
   Genes: k141_45_56

20. L-threonine deaminase, EC 4.3.1.19
   L-Threonine → 2-Oxobutanoate + Ammonium  (cytosol)
   Genes: k141_114_133 or k141_20_20 or k141_22_48
   Rhea 22108, 22109; KEGG R00996; MetaNetX MNXR104714

21. Isoleucine biosynthesi step i
   2-Oxobutanoate + Hydroxy ethyl Thiamin diphosphate → (S)-2-Aceto-2-hydroxybutanoate + Thiamine diphosphate  (cytosol)
   Genes: k141_114_133
   MetaNetX MNXR105294

Subsystem: Valine, leucine, and isoleucine metabolism